One subsystem of Path2Models BMID000000140744, a genome-scale metabolic model of Pasteurella multocida 36950: 17 reactions and 15 genes.
The model assigns no subsystems; reactions are grouped by the KEGG pathway of their KEGG reaction, so a group may be only a fragment of its pathway. Arrows are two-way because the pipeline did not curate directions.

reaction | equation | compartment | EC | gene rule | PMID
L-Glutamate:ammonia ligase (ADP-forming) | H(+) + L-glutamine zwitterion + ADP + phosphate <-> NH4(+) + ATP + L-glutamate | intracellular | 6.3.1.2 | Pmu_22150 or MetaCyc_GJSX_2189_MONOMER | -
L-Glutamate:NADP+ oxidoreductase (deaminating) | H2O + NADP(+) + L-glutamate <-> H(+) + NH4(+) + 2-oxoglutarate + NADPH | intracellular | 1.4.1.13, 1.4.1.2, 1.4.1.3, 1.4.1.4 | Pmu_12800 or MetaCyc_GJSX_1265_MONOMER | -
L-glutamate:NAD+ oxidoreductase (deaminating) | H2O + NAD(+) + L-glutamate <-> H(+) + NADH(2-) + NH4(+) + 2-oxoglutarate | intracellular | 1.4.1.2, 1.4.1.3, 1.4.1.4 | Pmu_12800 | -
L-glutamate:NAD+ oxidoreductase (transaminating) | H(+) + NADH(2-) + 2-oxoglutarate + L-glutamine zwitterion <-> NAD(+) + 2 L-glutamate | intracellular | 1.4.1.14 | Pmu_12800 | -
L-Glutamate:NADP+ oxidoreductase (transaminating) | H(+) + 2-oxoglutarate + L-glutamine zwitterion + NADPH <-> NADP(+) + 2 L-glutamate | intracellular | 1.4.1.13 | Pmu_12800 | -
nitrite:NADP+ oxidoreductase | H(+) + nitrate + NADPH <-> nitrite + H2O + NADP(+) | intracellular | 1.7.1.1, 1.7.1.2, 1.7.1.3 | Pmu_18620 or Pmu_18650 or MetaCyc_GJSX_1840_MONOMER | -
Nitrite reductase (NAD(P)H) | 5 H(+) + nitrite + 3 NADPH <-> NH4(+) + 2 H2O + 3 NADP(+) | intracellular | 1.7.1.4 | Pmu_13000 | -
ammonia:ferricytochrome-c oxidoreductase | 6 H(+) + nitrite + 6 ferrocytochrome c <-> NH4(+) + 2 H2O + 6 ferricytochrome c | intracellular | 1.7.2.2 | Pmu_13000 | -
Reduced flavodoxin:dinitrogen oxidoreductase (ATP-hydrolysing) | H2O + ATP + 6 a reduced flavodoxin + dinitrogen <-> 2 NH4(+) + 6 an oxidized flavodoxin + ADP + phosphate | intracellular | 1.19.6.1 | Pmu_04170 | -
reduced ferredoxin:dinitrogen oxidoreductase (ATP-hydrolysing) | 8 H(+) + 8 reduced ferredoxin + 16 H2O + 16 ATP + dinitrogen <-> 2 NH4(+) + 8 oxidized ferredoxin + 16 ADP + 16 phosphate + H2 | intracellular | 1.18.6.1 | Pmu_04170 | -
nitrite:ferredoxin oxidoreductase | nitrite + 2 oxidized ferredoxin + H2O <-> 2 reduced ferredoxin + nitrate | intracellular | 1.7.7.2 | Pmu_18620 or Pmu_18650 or MetaCyc_GJSX_1840_MONOMER | -
Ammonia:ferredoxin oxidoreductase | 7 H(+) + nitrite + 6 reduced ferredoxin <-> NH4(+) + 6 oxidized ferredoxin + 2 H2O | intracellular | 1.7.7.1 | Pmu_13000 | -
NIRBD-RXN.c | 5 H(+) + 3 NADH(2-) + nitrite <-> NH4(+) + 2 H2O + 3 NAD(+) | intracellular | 1.6.6.-, 1.7.1.4 | Pmu_13000 | -
nitrite:NAD+ oxidoreductase | H(+) + NADH(2-) + nitrate <-> nitrite + H2O + NAD(+) | intracellular | 1.17.3.2, 1.7.1.1, 1.7.1.2 | Pmu_18620 or Pmu_18650 or MetaCyc_GJSX_1840_MONOMER | -
nitrite:acceptor oxidoreductase | nitrite + H2O + an oxidized electron acceptor <-> nitrate + AH2 | intracellular | 1.7.99.4 | Pmu_18620 or Pmu_18650 or MetaCyc_GJSX_1840_MONOMER | -
Carbon-dioxide:ammonia ligase (ADP-forming,carbamate-phosphorylating) | 3 H(+) + carbamoyl phosphate(2-) + 2 ADP + phosphate <-> CO(2) + NH4(+) + H2O + 2 ATP | intracellular | 6.3.4.16 | MetaCyc_GJSX_1742_MONOMER or MetaCyc_GJSX_1745_MONOMER | -
carbonate hydro-lyase (carbon-dioxide-forming) | H(+) + bicarbonate <-> CO(2) + H2O | intracellular | 1.6.5.4, 4.2.1.1 | Pmu_06420 or Pmu_14280 or MetaCyc_GJSX_632_MONOMER or MetaCyc_GJSX_1411_MONOMER | -

Genes: Pmu_12800, MetaCyc_GJSX_1265_MONOMER, Pmu_22150, MetaCyc_GJSX_2189_MONOMER, Pmu_18620, Pmu_18650, MetaCyc_GJSX_1840_MONOMER, Pmu_13000, Pmu_06420, Pmu_14280, MetaCyc_GJSX_632_MONOMER, MetaCyc_GJSX_1411_MONOMER, Pmu_04170, MetaCyc_GJSX_1742_MONOMER, MetaCyc_GJSX_1745_MONOMER

Subsystem: Nitrogen metabolism